molybdenum cofactor biosynthesis in Turicibacter sanguinis
Subsystem of 154288.0 (lanl/friendlyNets), a genome-scale metabolic model of Turicibacter sanguinis. It holds 4 reactions and 5 genes.
The model file names no subsystems; reactions are grouped by the subsystem or pathway that their identifiers have in BiGG, VMH, KEGG or MetaCyc, so a group may be only a fragment of its pathway.

reaction | equation | compartment | EC | gene rule | PMID
rxn45425_c0 | A(H2) + S-Adenosyl-L-methionine + GTP <-> 5'-Deoxyadenosine + an oxidized electron carrier + (8S)-3',8-cyclo-7,8-dihydroguanosine 5'-triphosphate + L-Methionine + H+ | cytosol | 4.1.99.22 | QJS19781.1 | -
rxn45996_c0 | H2O + (8S)-3',8-cyclo-7,8-dihydroguanosine 5'-triphosphate <-> 8-amino-2,12,12-trihydroxy-4,4a,5a,6,9,10,11,11a,12,12a-decahydro-[1,3,2]dioxaphosphinino[4',5':5,6]pyrano[3,2-g]pteridine 2-oxide + PPi | cytosol | 4.6.1.17 | QJS19780.1 | -
ATP:molybdopterin adenylyltransferase | Molybdopterin + ATP <-> PPi + 5'-O-{[({[(5aR,8R,9aR)-2-amino-4-oxo-6-sulfanyl-7-sulfido-3,5,5a,8,9a,10-hexahydro-4H-pyrano[3,2-g]pteridin-8-yl]methoxy}phosphinato)oxy]phosphinato}adenosine | cytosol | 2.7.7.75 | QJS19777.1 | -
adenylyl-molybdopterin:molybdate molybdate transferase (AMP-forming) | Molybdate + 5'-O-{[({[(5aR,8R,9aR)-2-amino-4-oxo-6-sulfanyl-7-sulfido-3,5,5a,8,9a,10-hexahydro-4H-pyrano[3,2-g]pteridin-8-yl]methoxy}phosphinato)oxy]phosphinato}adenosine + H+ -> Mo-molybdopterin + H2O + AMP | cytosol | 2.10.1.1 | QJS19775.1 or QJS19779.1 | -